Heme degradation in Mus musculus
Subsystem of iMM_madrid (HelikarLab/COMO), a genome-scale metabolic model of Mus musculus. It holds 4 reactions and 6 genes.

- 3 Oxygen + 5 H+ + 3 NADPH + Protoheme → 3 H2O + 3 NADP+ + Biliverdin + Carbon Monoxide + Iron (Fe2+) in the cytosol. Heme oxygenase 1 (EC 1.14.99.3), encoded by Hmox1 or Hmox2.
- H+ + NADPH + Biliverdin → NADP+ + Bilirubin in the cytosol. Nad(p)h biliverdin reductase (EC 1.3.1.24), encoded by Blvrb or Blvra.
- Bilirubin + Uridine-5'-Diphosphate-Glucuronate ⇌ Uridine Diphosphate + Mono(Glucosyluronic Acid)Bilirubin in the cytosol. UDP-Glucuronosyltransferase 1-10 Precursor, Cytosol, no gene assigned.
- Mono(Glucosyluronic Acid)Bilirubin + Uridine-5'-Diphosphate-Glucuronate → Bis(Beta-Glucosyluronate)Bilirubin + Uridine Diphosphate in the endoplasmic reticulum. Bilirubin Di-Glucuronide Production, encoded by Ugt1a9 or Ugt1a10.